Steroid metabolism in Salmonella enterica subsp enterica serovar Agona str 17 H 06
Subsystem of AGORA2 Salmonella enterica subsp enterica serovar Agona str 17 H 06, a genome-scale metabolic model of Salmonella enterica subsp enterica serovar Agona str 17 H 06, version 2.01. It holds 4 reactions and 6 genes.

- 25(S)-trihydroxycoprostanoyl-CoA + NAD+ <-> 3a,7a-Dihydroxy-5b-24-oxocholestanoyl-CoA + H+ + NADH in the cytosol. 3alpha,7alpha,24-trihydroxy-5beta-cholestanoyl-CoA oxidoreductase (NAD), encoded by SA17_RS25745 or SA17_RS14015.
- H2O + cholesterol ester <-> R total 2 position + cholesterol + H+ in the cytosol. cholesterol ester acylhydrolase, encoded by WP_000210991.1.
- 11-deoxycorticosterone <-> 20-Hydroxy-3-oxopregn-4-en-21-al in the cytosol. 11-Deoxycorticosterone ketol-isomerase, encoded by WP_000724126.1 or SA17_RS07830.
- 3beta-hydroxyandrost-5-en-17-one 3-sulfate(1-) + H2O -> 3beta-hydroxyandrost-5-en-17-one + H+ + sulfate in the cytosol. Steryl-Sulfatase (EC 3.1.6.2), encoded by SA17_RS08920.

Genes: SA17_RS25745, SA17_RS14015, WP_000210991.1, WP_000724126.1, SA17_RS07830, SA17_RS08920